Folate metabolism in Enterobacter nov ERR2221350
Subsystem of AGORA2 Enterobacter nov ERR2221350, a genome-scale metabolic model of Enterobacter nov ERR2221350, version 2.01. It holds 21 reactions and 18 genes.

reaction | equation | compartment | EC | gene rule | PMID
ADCS: 4-amino-4-deoxychorismate synthase | chorismate + L-glutamine => 4-amino-4-deoxychorismate + L-glutamate | cytosol | 2.6.1.85 | ERR2221350.contigs.RAST.CDS.2362 or ERR2221350.contigs.RAST.CDS.3416 or ERR2221350.contigs.RAST.CDS.5332 | -
ADCL: 4-aminobenzoate synthase | 4-amino-4-deoxychorismate => 4-Aminobenzoate + proton + Pyruvate | cytosol | 4.1.3.38 | ERR2221350.contigs.RAST.CDS.1387 | -
DHPS: dihydropteroate synthase | 2-Amino-4-hydroxy-6-hydroxymethyl-7,8-dihydropteridine + 4-Aminobenzoate => Dihydropteroate + Water | cytosol | 2.5.1.15 | ERR2221350.contigs.RAST.CDS.5135 | -
DHFS: dihydrofolate synthase | ATP + Dihydropteroate + L-glutamate => ADP + 7,8-Dihydrofolate + proton + hydrogenphosphate | cytosol | 6.3.2.12 | ERR2221350.contigs.RAST.CDS.4876 and ERR2221350.contigs.RAST.CDS.4876 | -
DHFOR2: dihydrofolate reductase | 7,8-Dihydrofolate + Nicotinamide adenine dinucleotide phosphate <=> Folate + Nicotinamide adenine dinucleotide phosphate - reduced | cytosol | 1.5.1.3 | ERR2221350.contigs.RAST.CDS.4638 or (ERR2221350.contigs.RAST.CDS.1902 or ERR2221350.contigs.RAST.CDS.5636 or ERR2221350.contigs.RAST.CDS.2777) | -
DHFR: Dihydrofolate Reductase | 7,8-Dihydrofolate + proton + Nicotinamide adenine dinucleotide phosphate - reduced <=> Nicotinamide adenine dinucleotide phosphate + 5,6,7,8-Tetrahydrofolate | cytosol | 1.5.1.3 | ERR2221350.contigs.RAST.CDS.4638 or (ERR2221350.contigs.RAST.CDS.2777 or ERR2221350.contigs.RAST.CDS.5636 or ERR2221350.contigs.RAST.CDS.1902) | -
FPGS_tm: TetrahydrofolateL-glutamate gamma-ligase (ADP-forming) | ATP + L-glutamate + 5,6,7,8-Tetrahydrofolate => ADP + proton + hydrogenphosphate + Tetrahydrofolyl-[Glu](2) | cytosol | 6.3.2.17 | ERR2221350.contigs.RAST.CDS.4876 and ERR2221350.contigs.RAST.CDS.4876 | -
FOLD3: dihydropteroate synthase | 2-Amino-4-hydroxy-6-hydroxymethyl-7,8-dihydropteridine diphosphate + 4-Aminobenzoate => Dihydropteroate + Diphosphate | cytosol | 2.5.1.15 | ERR2221350.contigs.RAST.CDS.5135 | -
FPGS7: Folylpolyglutamate Synthetase (10Fthf) | 10-Formyltetrahydrofolate + ATP + 4 L-glutamate => 10-formyltetrahydrofolate-[Glu](5) + ADP + 3 Water + proton + hydrogenphosphate | cytosol | 6.3.2.17 | ERR2221350.contigs.RAST.CDS.4876 and ERR2221350.contigs.RAST.CDS.4876 | -
AKP1: alkaline phosphatase (Dihydroneopterin) | 7,8-dihydroneopterin 3-triphosphate(4-) + 3 Water => Dihydroneopterin + 2 proton + 3 hydrogenphosphate | cytosol | 3.1.3.1 | ERR2221350.contigs.RAST.CDS.3934 | -
DHNPA: dihydroneopterin aldolase | Dihydroneopterin => 2-Amino-4-hydroxy-6-hydroxymethyl-7,8-dihydropteridine + glycolaldehyde | cytosol | 4.1.2.25 | ERR2221350.contigs.RAST.CDS.5552 | -
HPPK: 2-amino-4-hydroxy-6-hydroxymethyldihydropteridine diphosphokinase | 2-Amino-4-hydroxy-6-hydroxymethyl-7,8-dihydropteridine + ATP => 2-Amino-4-hydroxy-6-hydroxymethyl-7,8-dihydropteridine diphosphate + AMP + proton | cytosol | 2.7.6.3 | ERR2221350.contigs.RAST.CDS.2666 | -
FTHFCL: 5-Formethyltetrahydrofolate Cyclo-Ligase | 5-formyltetrahydrofolate(2-) + ATP => ADP + 5,10-Methenyltetrahydrofolate + hydrogenphosphate | cytosol | 6.3.3.2 | ERR2221350.contigs.RAST.CDS.720 | -
MTHFC: Methenyltetrahydrofolate Cyclohydrolase | Water + 5,10-Methenyltetrahydrofolate <=> 10-Formyltetrahydrofolate + proton | cytosol | 3.5.4.9 | ERR2221350.contigs.RAST.CDS.3764 and ERR2221350.contigs.RAST.CDS.3764 | -
FTHFD: formyltetrahydrofolate deformylase | 10-Formyltetrahydrofolate + Water => Formate + proton + 5,6,7,8-Tetrahydrofolate | cytosol | 3.5.1.10 | ERR2221350.contigs.RAST.CDS.2191 | -
MTHFD: Methylenetetrahydrofolate Dehydrogenase (NADP) | 5,10-Methylenetetrahydrofolate + Nicotinamide adenine dinucleotide phosphate <=> 5,10-Methenyltetrahydrofolate + Nicotinamide adenine dinucleotide phosphate - reduced | cytosol | 1.5.1.5 | ERR2221350.contigs.RAST.CDS.3764 and ERR2221350.contigs.RAST.CDS.3764 | -
METFR: methylenetetrahydrofolate reductase NADPH2 | 5-Methyltetrahydrofolate + Nicotinamide adenine dinucleotide phosphate <=> 2 proton + 5,10-Methylenetetrahydrofolate + Nicotinamide adenine dinucleotide phosphate - reduced | cytosol | 1.5.1.20 | ERR2221350.contigs.RAST.CDS.2565 | -
r0120: GTP 7, 8-8, 9-Dihydrolase | GTP + Water => Formamidopyrimidine nucleoside triphosphate | cytosol | 3.5.4.16 | ERR2221350.contigs.RAST.CDS.1650 | -
r0775: Formamidopyrimidine Nucleoside Triphosphate 7, 8-8, 9-Dihydrolase | Formamidopyrimidine nucleoside triphosphate + Water => 2,5-Diaminopyrimidine nucleoside triphosphate + Formate + proton | cytosol | 3.5.4.16 | ERR2221350.contigs.RAST.CDS.1650 | -
r0777: GTP 7, 8-8, 9-Dihydrolase | 2,5-Diaminopyrimidine nucleoside triphosphate => 2,5-Diamino-6-(5-triphosphoryl-3,4-trihydroxy-2-oxopentyl)- amino-4-oxopyrimidine | cytosol | 3.5.4.16 | ERR2221350.contigs.RAST.CDS.1650 | -
r0708: 2-Amino-4-Hydroxy-6- (Erythro-1, 2, 3-Trihydroxypropyl) Dihydropteridine Triphosphate 7, 8-8, 9-Dihydrolase | 7,8-dihydroneopterin 3-triphosphate(4-) + Water => 2,5-Diamino-6-(5-triphosphoryl-3,4-trihydroxy-2-oxopentyl)- amino-4-oxopyrimidine | cytosol | 3.5.4.16 | ERR2221350.contigs.RAST.CDS.1650 | -

Genes: ERR2221350.contigs.RAST.CDS.1387, ERR2221350.contigs.RAST.CDS.2362, ERR2221350.contigs.RAST.CDS.3416, ERR2221350.contigs.RAST.CDS.5332, ERR2221350.contigs.RAST.CDS.3934, ERR2221350.contigs.RAST.CDS.4638, ERR2221350.contigs.RAST.CDS.1902, ERR2221350.contigs.RAST.CDS.5636, ERR2221350.contigs.RAST.CDS.2777, ERR2221350.contigs.RAST.CDS.4876, ERR2221350.contigs.RAST.CDS.5552, ERR2221350.contigs.RAST.CDS.5135, ERR2221350.contigs.RAST.CDS.720, ERR2221350.contigs.RAST.CDS.2191, ERR2221350.contigs.RAST.CDS.2666, ERR2221350.contigs.RAST.CDS.2565, ERR2221350.contigs.RAST.CDS.3764, ERR2221350.contigs.RAST.CDS.1650